# Methane metabolism - Histophilus somni 129PT
KEGG pathway hso00680
Organism: Histophilus somni 129PT (Prokaryotes > Bacteria > other Gammaproteobacteria > Histophilus)
The steps and any description are KEGG's general ones. This genome's genes are matched to them by orthology.
Class: Metabolism > Energy metabolism

[Serine biosynthesis, glycerate-3P => serine (module M00020, complete in this genome)]
1) 3-Phospho-D-glycerate => 3-Phosphonooxypyruvate. 3-Phospho-D-glycerate + NAD+ <=> 3-Phosphonooxypyruvate + NADH + H+ (R01513, EC 1.1.1.95). Catalysed by D-3-phosphoglycerate dehydrogenase / 2-oxoglutarate reductase: serA (HS_0122).
2) 3-Phosphonooxypyruvate => O-Phospho-L-serine. O-Phospho-L-serine + 2-Oxoglutarate <=> 3-Phosphonooxypyruvate + L-Glutamate (R04173, EC 2.6.1.52). Catalysed by phosphoserine aminotransferase: serC (HS_0611).
3) O-Phospho-L-serine => L-Serine. O-Phospho-L-serine + H2O <=> L-Serine + Orthophosphate (R00582, EC 3.1.3.3). Catalysed by phosphoserine phosphatase: serB (HS_0687).

[Formaldehyde assimilation, serine pathway (module M00346, partly present)]
1) Glycine => L-Serine. 5,10-Methylenetetrahydrofolate + Glycine + H2O <=> Tetrahydrofolate + L-Serine (R00945, EC 2.1.2.1). Catalysed by glycine hydroxymethyltransferase: glyA (HS_1627).
2) L-Serine => Hydroxypyruvate. Reaction R00588. No gene is listed for this step.
3) Hydroxypyruvate => D-Glycerate. D-Glycerate + NAD+ <=> Hydroxypyruvate + NADH + H+ (R01388, EC 1.1.1.29). Catalysed by glycerate dehydrogenase: ldhA (HS_0945).
4) D-Glycerate => 2-Phospho-D-glycerate. Reaction R08572. No gene is listed for this step.
5) 2-Phospho-D-glycerate <=> Phosphoenolpyruvate. 2-Phospho-D-glycerate <=> Phosphoenolpyruvate + H2O (R00658, EC 4.2.1.11). Catalysed by enolase 1/2/3: eno (HS_0561).
6) Phosphoenolpyruvate => Oxaloacetate. Orthophosphate + Oxaloacetate <=> H2O + Phosphoenolpyruvate + CO2 (R00345, EC 4.1.1.31). Catalysed by phosphoenolpyruvate carboxylase: ppc (HS_0994).
7) Oxaloacetate => (S)-Malate. (S)-Malate + NAD+ <=> Oxaloacetate + NADH + H+ (R00342, EC 1.1.1.37). Catalysed by malate dehydrogenase: mdh (HS_1055).
8) (S)-Malate => L-Malyl-CoA. Reaction R01256. No gene is listed for this step.
9) L-Malyl-CoA => Glyoxylate. Reaction R00473. No gene is listed for this step.
10) Glyoxylate => Glycine. Reaction R00588. No gene is listed for this step.

[Formaldehyde assimilation, xylulose monophosphate pathway (module M00344, partly present)]
1) Formaldehyde => Glycerone. Reaction R01440. No gene is listed for this step.
2) Glycerone => Glycerone phosphate. Reaction R01011. No gene is listed for this step.
3) Glycerone phosphate <=> D-Fructose 1,6-bisphosphate. D-Fructose 1,6-bisphosphate <=> Glycerone phosphate + D-Glyceraldehyde 3-phosphate (R01068, EC 4.1.2.13). Catalysed by fructose-bisphosphate aldolase, class II: fba (HS_0206).
4) D-Fructose 1,6-bisphosphate => D-Fructose 6-phosphate. D-Fructose 1,6-bisphosphate + H2O <=> D-Fructose 6-phosphate + Orthophosphate (R00762, EC 3.1.3.11). Catalysed by fructose-1,6-bisphosphatase I: fbp (HS_1248).

[Further reactions]
- Acetate <=> Acetyl phosphate. ATP + Acetate <=> ADP + Acetyl phosphate (R00315, EC 2.7.2.1). Catalysed by acetate kinase: ackA (HS_0803).
- Acetyl phosphate <=> Acetyl-CoA. Acetyl-CoA + Orthophosphate <=> CoA + Acetyl phosphate (R00230, EC 2.3.1.8). Catalysed by phosphate acetyltransferase: pta (HS_0802).
- (2R)-3-Sulfolactate => 3-Sulfopyruvate. (2R)-3-Sulfolactate + NAD+ <=> 3-Sulfopyruvate + NADH + H+ (R07136, EC 1.1.1.37). Catalysed by malate dehydrogenase: mdh.
- D-Fructose 6-phosphate => D-Fructose 1,6-bisphosphate. ATP + D-Fructose 6-phosphate <=> ADP + D-Fructose 1,6-bisphosphate (R00756, EC 2.7.1.11). Catalysed by 6-phosphofructokinase 1: pfkA (HS_0485).
- L-Serine => 5,10-Methylenetetrahydromethanopterin. L-Serine + 5,6,7,8-Tetrahydromethanopterin <=> 5,10-Methylenetetrahydromethanopterin + Glycine + H2O (R09099, EC 2.1.2.1). Catalysed by glycine hydroxymethyltransferase: glyA.
- 2-Phospho-D-glycerate <=> 3-Phospho-D-glycerate (R01518, EC 5.4.2.11). Catalysed by 2,3-bisphosphoglycerate-dependent phosphoglycerate mutase: gpmA (HS_1445); 2,3-bisphosphoglycerate-dependent phosphoglycerate mutase: gpm (HS_1664).

[Other genes on the map]
- nhaA (HS_0963): pH-dependent sodium/proton antiporter [K03313]
- nhaC (HS_0793): Na(+)/H(+) antiporter [K03315]

[Modules complete in this genome]
- Serine biosynthesis, glycerate-3P => serine (M00020)
